One subsystem of Mus musculus (SchroederLabWSU/ecMMU1868-TPS), a genome-scale metabolic model of Mus musculus: 1583 reactions and 54 genes (part 3 of 9).

- L-Carnitine [cytoplasm] + 0.415778 prot_Q8BL03 [cytoplasm] + Pentadecanoylcarnitine [mitochondrion] -> L-Carnitine [mitochondrion] + Pentadecanoylcarnitine [cytoplasm]. HMR 2624, encoded by Slc25a29.
- L-Carnitine [mitochondrion] + Trans-Hexadec-2-Enoyl Carnitine [cytoplasm] + 7.81775 prot_Q8VCA0 [cytoplasm] -> L-Carnitine [cytoplasm] + Trans-Hexadec-2-Enoyl Carnitine [mitochondrion]. HMR 2634 (reversible), encoded by Slc22a19.
- L-Carnitine [cytoplasm] + Trans-Hexadec-2-Enoyl Carnitine [mitochondrion] + 7.81775 prot_Q8VCA0 [cytoplasm] -> L-Carnitine [mitochondrion] + Trans-Hexadec-2-Enoyl Carnitine [cytoplasm]. HMR 2634, encoded by Slc22a19.
- L-Carnitine [mitochondrion] + Trans-Hexadec-2-Enoyl Carnitine [cytoplasm] + 4.52644 prot_Q9Z306 [cytoplasm] -> L-Carnitine [cytoplasm] + Trans-Hexadec-2-Enoyl Carnitine [mitochondrion]. HMR 2634 (reversible), encoded by Slc22a4.
- L-Carnitine [cytoplasm] + Trans-Hexadec-2-Enoyl Carnitine [mitochondrion] + 4.52644 prot_Q9Z306 [cytoplasm] -> L-Carnitine [mitochondrion] + Trans-Hexadec-2-Enoyl Carnitine [cytoplasm]. HMR 2634, encoded by Slc22a4.
- L-Carnitine [mitochondrion] + Trans-Hexadec-2-Enoyl Carnitine [cytoplasm] + 3.05202 prot_Q810T7 [cytoplasm] -> L-Carnitine [cytoplasm] + Trans-Hexadec-2-Enoyl Carnitine [mitochondrion]. HMR 2634 (reversible), encoded by Slc22a30.
- L-Carnitine [cytoplasm] + Trans-Hexadec-2-Enoyl Carnitine [mitochondrion] + 3.05202 prot_Q810T7 [cytoplasm] -> L-Carnitine [mitochondrion] + Trans-Hexadec-2-Enoyl Carnitine [cytoplasm]. HMR 2634, encoded by Slc22a30.
- L-Carnitine [mitochondrion] + Trans-Hexadec-2-Enoyl Carnitine [cytoplasm] + 10.3538 prot_Q8VDE6 [cytoplasm] -> L-Carnitine [cytoplasm] + Trans-Hexadec-2-Enoyl Carnitine [mitochondrion]. HMR 2634 (reversible), encoded by Slc22a26.
- L-Carnitine [cytoplasm] + Trans-Hexadec-2-Enoyl Carnitine [mitochondrion] + 10.3538 prot_Q8VDE6 [cytoplasm] -> L-Carnitine [mitochondrion] + Trans-Hexadec-2-Enoyl Carnitine [cytoplasm]. HMR 2634, encoded by Slc22a26.
- L-Carnitine [mitochondrion] + Trans-Hexadec-2-Enoyl Carnitine [cytoplasm] + 1.24268 prot_Q8BWE8 [cytoplasm] -> L-Carnitine [cytoplasm] + Trans-Hexadec-2-Enoyl Carnitine [mitochondrion]. HMR 2634 (reversible), encoded by Slc22a28.
- L-Carnitine [cytoplasm] + Trans-Hexadec-2-Enoyl Carnitine [mitochondrion] + 1.24268 prot_Q8BWE8 [cytoplasm] -> L-Carnitine [mitochondrion] + Trans-Hexadec-2-Enoyl Carnitine [cytoplasm]. HMR 2634, encoded by Slc22a28.
- L-Carnitine [mitochondrion] + Trans-Hexadec-2-Enoyl Carnitine [cytoplasm] + 3.88003 prot_Q76M72 [cytoplasm] -> L-Carnitine [cytoplasm] + Trans-Hexadec-2-Enoyl Carnitine [mitochondrion]. HMR 2634 (reversible), encoded by Slc22a27.
- L-Carnitine [cytoplasm] + Trans-Hexadec-2-Enoyl Carnitine [mitochondrion] + 3.88003 prot_Q76M72 [cytoplasm] -> L-Carnitine [mitochondrion] + Trans-Hexadec-2-Enoyl Carnitine [cytoplasm]. HMR 2634, encoded by Slc22a27.
- L-Carnitine [mitochondrion] + Trans-Hexadec-2-Enoyl Carnitine [cytoplasm] + 1.49338 prot_A0JNU1 [cytoplasm] -> L-Carnitine [cytoplasm] + Trans-Hexadec-2-Enoyl Carnitine [mitochondrion]. HMR 2634 (reversible), encoded by Slc22a29.
- L-Carnitine [cytoplasm] + Trans-Hexadec-2-Enoyl Carnitine [mitochondrion] + 1.49338 prot_A0JNU1 [cytoplasm] -> L-Carnitine [mitochondrion] + Trans-Hexadec-2-Enoyl Carnitine [cytoplasm]. HMR 2634, encoded by Slc22a29.
- L-Carnitine [mitochondrion] + Trans-Hexadec-2-Enoyl Carnitine [cytoplasm] + 18.052 prot_A0A3B2WB35 [cytoplasm] -> L-Carnitine [cytoplasm] + Trans-Hexadec-2-Enoyl Carnitine [mitochondrion]. HMR 2634 (reversible), encoded by Slc22a1.
- L-Carnitine [cytoplasm] + Trans-Hexadec-2-Enoyl Carnitine [mitochondrion] + 18.052 prot_A0A3B2WB35 [cytoplasm] -> L-Carnitine [mitochondrion] + Trans-Hexadec-2-Enoyl Carnitine [cytoplasm]. HMR 2634, encoded by Slc22a1.
- L-Carnitine [mitochondrion] + Trans-Hexadec-2-Enoyl Carnitine [cytoplasm] + 4.1711 prot_Q7TPW6 [cytoplasm] -> L-Carnitine [cytoplasm] + Trans-Hexadec-2-Enoyl Carnitine [mitochondrion]. HMR 2634 (reversible), encoded by Slc25a20.
- L-Carnitine [cytoplasm] + Trans-Hexadec-2-Enoyl Carnitine [mitochondrion] + 4.1711 prot_Q7TPW6 [cytoplasm] -> L-Carnitine [mitochondrion] + Trans-Hexadec-2-Enoyl Carnitine [cytoplasm]. HMR 2634, encoded by Slc25a20.
- L-Carnitine [mitochondrion] + Trans-Hexadec-2-Enoyl Carnitine [cytoplasm] + 0.415778 prot_Q8BL03 [cytoplasm] -> L-Carnitine [cytoplasm] + Trans-Hexadec-2-Enoyl Carnitine [mitochondrion]. HMR 2634 (reversible), encoded by Slc25a29.
- L-Carnitine [cytoplasm] + Trans-Hexadec-2-Enoyl Carnitine [mitochondrion] + 0.415778 prot_Q8BL03 [cytoplasm] -> L-Carnitine [mitochondrion] + Trans-Hexadec-2-Enoyl Carnitine [cytoplasm]. HMR 2634, encoded by Slc25a29.
- 7Z-Hexadecenoyl Coenzyme A [mitochondrion] + L-Carnitine [mitochondrion] + 0.195369 prot_H7BX88 [cytoplasm] -> CoA [mitochondrion] + Trans-Hexadec-2-Enoyl Carnitine [mitochondrion]. Carnitine O-Acetyltransferase, encoded by Crat.
- CoA [mitochondrion] + Trans-Hexadec-2-Enoyl Carnitine [mitochondrion] + 0.195369 prot_H7BX88 [cytoplasm] -> 7Z-Hexadecenoyl Coenzyme A [mitochondrion] + L-Carnitine [mitochondrion]. Carnitine O-Acetyltransferase (reversible), encoded by Crat.
- 7Z-Hexadecenoyl Coenzyme A [mitochondrion] + L-Carnitine [mitochondrion] + 0.0132414 prot_A2A8E7 [cytoplasm] -> CoA [mitochondrion] + Trans-Hexadec-2-Enoyl Carnitine [mitochondrion]. Carnitine O-Acetyltransferase, encoded by Cpt2.
- CoA [mitochondrion] + Trans-Hexadec-2-Enoyl Carnitine [mitochondrion] + 0.0132414 prot_A2A8E7 [cytoplasm] -> 7Z-Hexadecenoyl Coenzyme A [mitochondrion] + L-Carnitine [mitochondrion]. Carnitine O-Acetyltransferase (reversible), encoded by Cpt2.
- L-Carnitine [mitochondrion] + Heptadecanoylcarnitine [cytoplasm] + 7.81775 prot_Q8VCA0 [cytoplasm] -> L-Carnitine [cytoplasm] + Heptadecanoylcarnitine [mitochondrion]. HMR 2644 (reversible), encoded by Slc22a19.
- L-Carnitine [cytoplasm] + Heptadecanoylcarnitine [mitochondrion] + 7.81775 prot_Q8VCA0 [cytoplasm] -> L-Carnitine [mitochondrion] + Heptadecanoylcarnitine [cytoplasm]. HMR 2644, encoded by Slc22a19.
- L-Carnitine [mitochondrion] + Heptadecanoylcarnitine [cytoplasm] + 4.52644 prot_Q9Z306 [cytoplasm] -> L-Carnitine [cytoplasm] + Heptadecanoylcarnitine [mitochondrion]. HMR 2644 (reversible), encoded by Slc22a4.
- L-Carnitine [cytoplasm] + Heptadecanoylcarnitine [mitochondrion] + 4.52644 prot_Q9Z306 [cytoplasm] -> L-Carnitine [mitochondrion] + Heptadecanoylcarnitine [cytoplasm]. HMR 2644, encoded by Slc22a4.
- L-Carnitine [mitochondrion] + Heptadecanoylcarnitine [cytoplasm] + 2.72069 prot_Q810T7 [cytoplasm] -> L-Carnitine [cytoplasm] + Heptadecanoylcarnitine [mitochondrion]. HMR 2644 (reversible), encoded by Slc22a30.
- L-Carnitine [cytoplasm] + Heptadecanoylcarnitine [mitochondrion] + 2.72069 prot_Q810T7 [cytoplasm] -> L-Carnitine [mitochondrion] + Heptadecanoylcarnitine [cytoplasm]. HMR 2644, encoded by Slc22a30.
- L-Carnitine [mitochondrion] + Heptadecanoylcarnitine [cytoplasm] + 12.7285 prot_Q8VDE6 [cytoplasm] -> L-Carnitine [cytoplasm] + Heptadecanoylcarnitine [mitochondrion]. HMR 2644 (reversible), encoded by Slc22a26.
- L-Carnitine [cytoplasm] + Heptadecanoylcarnitine [mitochondrion] + 12.7285 prot_Q8VDE6 [cytoplasm] -> L-Carnitine [mitochondrion] + Heptadecanoylcarnitine [cytoplasm]. HMR 2644, encoded by Slc22a26.
- L-Carnitine [mitochondrion] + Heptadecanoylcarnitine [cytoplasm] + 1.24268 prot_Q8BWE8 [cytoplasm] -> L-Carnitine [cytoplasm] + Heptadecanoylcarnitine [mitochondrion]. HMR 2644 (reversible), encoded by Slc22a28.
- L-Carnitine [cytoplasm] + Heptadecanoylcarnitine [mitochondrion] + 1.24268 prot_Q8BWE8 [cytoplasm] -> L-Carnitine [mitochondrion] + Heptadecanoylcarnitine [cytoplasm]. HMR 2644, encoded by Slc22a28.
- L-Carnitine [mitochondrion] + Heptadecanoylcarnitine [cytoplasm] + 3.45891 prot_Q76M72 [cytoplasm] -> L-Carnitine [cytoplasm] + Heptadecanoylcarnitine [mitochondrion]. HMR 2644 (reversible), encoded by Slc22a27.
- L-Carnitine [cytoplasm] + Heptadecanoylcarnitine [mitochondrion] + 3.45891 prot_Q76M72 [cytoplasm] -> L-Carnitine [mitochondrion] + Heptadecanoylcarnitine [cytoplasm]. HMR 2644, encoded by Slc22a27.
- L-Carnitine [mitochondrion] + Heptadecanoylcarnitine [cytoplasm] + 1.49338 prot_A0JNU1 [cytoplasm] -> L-Carnitine [cytoplasm] + Heptadecanoylcarnitine [mitochondrion]. HMR 2644 (reversible), encoded by Slc22a29.
- L-Carnitine [cytoplasm] + Heptadecanoylcarnitine [mitochondrion] + 1.49338 prot_A0JNU1 [cytoplasm] -> L-Carnitine [mitochondrion] + Heptadecanoylcarnitine [cytoplasm]. HMR 2644, encoded by Slc22a29.
- L-Carnitine [mitochondrion] + Heptadecanoylcarnitine [cytoplasm] + 15.5952 prot_A0A3B2WB35 [cytoplasm] -> L-Carnitine [cytoplasm] + Heptadecanoylcarnitine [mitochondrion]. HMR 2644 (reversible), encoded by Slc22a1.
- L-Carnitine [cytoplasm] + Heptadecanoylcarnitine [mitochondrion] + 15.5952 prot_A0A3B2WB35 [cytoplasm] -> L-Carnitine [mitochondrion] + Heptadecanoylcarnitine [cytoplasm]. HMR 2644, encoded by Slc22a1.
- L-Carnitine [mitochondrion] + Heptadecanoylcarnitine [cytoplasm] + 4.78534 prot_Q7TPW6 [cytoplasm] -> L-Carnitine [cytoplasm] + Heptadecanoylcarnitine [mitochondrion]. HMR 2644 (reversible), encoded by Slc25a20.
- L-Carnitine [cytoplasm] + Heptadecanoylcarnitine [mitochondrion] + 4.78534 prot_Q7TPW6 [cytoplasm] -> L-Carnitine [mitochondrion] + Heptadecanoylcarnitine [cytoplasm]. HMR 2644, encoded by Slc25a20.
- L-Carnitine [mitochondrion] + Heptadecanoylcarnitine [cytoplasm] + 0.415778 prot_Q8BL03 [cytoplasm] -> L-Carnitine [cytoplasm] + Heptadecanoylcarnitine [mitochondrion]. HMR 2644 (reversible), encoded by Slc25a29.
- L-Carnitine [cytoplasm] + Heptadecanoylcarnitine [mitochondrion] + 0.415778 prot_Q8BL03 [cytoplasm] -> L-Carnitine [mitochondrion] + Heptadecanoylcarnitine [cytoplasm]. HMR 2644, encoded by Slc25a29.
- Heptadecenoylcarnitine(7) [cytoplasm] + L-Carnitine [mitochondrion] + 7.81775 prot_Q8VCA0 [cytoplasm] -> Heptadecenoylcarnitine(7) [mitochondrion] + L-Carnitine [cytoplasm]. HMR 2649 (reversible), encoded by Slc22a19.
- Heptadecenoylcarnitine(7) [mitochondrion] + L-Carnitine [cytoplasm] + 7.81775 prot_Q8VCA0 [cytoplasm] -> Heptadecenoylcarnitine(7) [cytoplasm] + L-Carnitine [mitochondrion]. HMR 2649, encoded by Slc22a19.
- Heptadecenoylcarnitine(7) [cytoplasm] + L-Carnitine [mitochondrion] + 4.52644 prot_Q9Z306 [cytoplasm] -> Heptadecenoylcarnitine(7) [mitochondrion] + L-Carnitine [cytoplasm]. HMR 2649 (reversible), encoded by Slc22a4.
- Heptadecenoylcarnitine(7) [mitochondrion] + L-Carnitine [cytoplasm] + 4.52644 prot_Q9Z306 [cytoplasm] -> Heptadecenoylcarnitine(7) [cytoplasm] + L-Carnitine [mitochondrion]. HMR 2649, encoded by Slc22a4.
- Heptadecenoylcarnitine(7) [cytoplasm] + L-Carnitine [mitochondrion] + 3.09369 prot_Q810T7 [cytoplasm] -> Heptadecenoylcarnitine(7) [mitochondrion] + L-Carnitine [cytoplasm]. HMR 2649 (reversible), encoded by Slc22a30.
- Heptadecenoylcarnitine(7) [mitochondrion] + L-Carnitine [cytoplasm] + 3.09369 prot_Q810T7 [cytoplasm] -> Heptadecenoylcarnitine(7) [cytoplasm] + L-Carnitine [mitochondrion]. HMR 2649, encoded by Slc22a30.
- Heptadecenoylcarnitine(7) [cytoplasm] + L-Carnitine [mitochondrion] + 13.5719 prot_Q8VDE6 [cytoplasm] -> Heptadecenoylcarnitine(7) [mitochondrion] + L-Carnitine [cytoplasm]. HMR 2649 (reversible), encoded by Slc22a26.
- Heptadecenoylcarnitine(7) [mitochondrion] + L-Carnitine [cytoplasm] + 13.5719 prot_Q8VDE6 [cytoplasm] -> Heptadecenoylcarnitine(7) [cytoplasm] + L-Carnitine [mitochondrion]. HMR 2649, encoded by Slc22a26.
- Heptadecenoylcarnitine(7) [cytoplasm] + L-Carnitine [mitochondrion] + 1.24268 prot_Q8BWE8 [cytoplasm] -> Heptadecenoylcarnitine(7) [mitochondrion] + L-Carnitine [cytoplasm]. HMR 2649 (reversible), encoded by Slc22a28.
- Heptadecenoylcarnitine(7) [mitochondrion] + L-Carnitine [cytoplasm] + 1.24268 prot_Q8BWE8 [cytoplasm] -> Heptadecenoylcarnitine(7) [cytoplasm] + L-Carnitine [mitochondrion]. HMR 2649, encoded by Slc22a28.
- Heptadecenoylcarnitine(7) [cytoplasm] + L-Carnitine [mitochondrion] + 3.94468 prot_Q76M72 [cytoplasm] -> Heptadecenoylcarnitine(7) [mitochondrion] + L-Carnitine [cytoplasm]. HMR 2649 (reversible), encoded by Slc22a27.
- Heptadecenoylcarnitine(7) [mitochondrion] + L-Carnitine [cytoplasm] + 3.94468 prot_Q76M72 [cytoplasm] -> Heptadecenoylcarnitine(7) [cytoplasm] + L-Carnitine [mitochondrion]. HMR 2649, encoded by Slc22a27.
- Heptadecenoylcarnitine(7) [cytoplasm] + L-Carnitine [mitochondrion] + 1.49338 prot_A0JNU1 [cytoplasm] -> Heptadecenoylcarnitine(7) [mitochondrion] + L-Carnitine [cytoplasm]. HMR 2649 (reversible), encoded by Slc22a29.
- Heptadecenoylcarnitine(7) [mitochondrion] + L-Carnitine [cytoplasm] + 1.49338 prot_A0JNU1 [cytoplasm] -> Heptadecenoylcarnitine(7) [cytoplasm] + L-Carnitine [mitochondrion]. HMR 2649, encoded by Slc22a29.
- Heptadecenoylcarnitine(7) [cytoplasm] + L-Carnitine [mitochondrion] + 25.5549 prot_A0A3B2WB35 [cytoplasm] -> Heptadecenoylcarnitine(7) [mitochondrion] + L-Carnitine [cytoplasm]. HMR 2649 (reversible), encoded by Slc22a1.
- Heptadecenoylcarnitine(7) [mitochondrion] + L-Carnitine [cytoplasm] + 25.5549 prot_A0A3B2WB35 [cytoplasm] -> Heptadecenoylcarnitine(7) [cytoplasm] + L-Carnitine [mitochondrion]. HMR 2649, encoded by Slc22a1.
- Heptadecenoylcarnitine(7) [cytoplasm] + L-Carnitine [mitochondrion] + 5.36892 prot_Q7TPW6 [cytoplasm] -> Heptadecenoylcarnitine(7) [mitochondrion] + L-Carnitine [cytoplasm]. HMR 2649 (reversible), encoded by Slc25a20.
- Heptadecenoylcarnitine(7) [mitochondrion] + L-Carnitine [cytoplasm] + 5.36892 prot_Q7TPW6 [cytoplasm] -> Heptadecenoylcarnitine(7) [cytoplasm] + L-Carnitine [mitochondrion]. HMR 2649, encoded by Slc25a20.
- Heptadecenoylcarnitine(7) [cytoplasm] + L-Carnitine [mitochondrion] + 0.415778 prot_Q8BL03 [cytoplasm] -> Heptadecenoylcarnitine(7) [mitochondrion] + L-Carnitine [cytoplasm]. HMR 2649 (reversible), encoded by Slc25a29.
- Heptadecenoylcarnitine(7) [mitochondrion] + L-Carnitine [cytoplasm] + 0.415778 prot_Q8BL03 [cytoplasm] -> Heptadecenoylcarnitine(7) [cytoplasm] + L-Carnitine [mitochondrion]. HMR 2649, encoded by Slc25a29.
- 10Z-Heptadecenoyl Coenzyme A [mitochondrion] + L-Carnitine [mitochondrion] + 0.195369 prot_H7BX88 [cytoplasm] -> Heptadecenoylcarnitine(7) [mitochondrion] + CoA [mitochondrion]. Carnitine O-Acetyltransferase, encoded by Crat.
- Heptadecenoylcarnitine(7) [mitochondrion] + CoA [mitochondrion] + 0.195369 prot_H7BX88 [cytoplasm] -> 10Z-Heptadecenoyl Coenzyme A [mitochondrion] + L-Carnitine [mitochondrion]. Carnitine O-Acetyltransferase (reversible), encoded by Crat.
- 10Z-Heptadecenoyl Coenzyme A [mitochondrion] + L-Carnitine [mitochondrion] + 0.0132414 prot_A2A8E7 [cytoplasm] -> Heptadecenoylcarnitine(7) [mitochondrion] + CoA [mitochondrion]. Carnitine O-Acetyltransferase, encoded by Cpt2.
- Heptadecenoylcarnitine(7) [mitochondrion] + CoA [mitochondrion] + 0.0132414 prot_A2A8E7 [cytoplasm] -> 10Z-Heptadecenoyl Coenzyme A [mitochondrion] + L-Carnitine [mitochondrion]. Carnitine O-Acetyltransferase (reversible), encoded by Cpt2.
- Heptadecenoylcarnitine(8) [cytoplasm] + L-Carnitine [mitochondrion] + 7.81775 prot_Q8VCA0 [cytoplasm] -> Heptadecenoylcarnitine(8) [mitochondrion] + L-Carnitine [cytoplasm]. HMR 2652 (reversible), encoded by Slc22a19.
- Heptadecenoylcarnitine(8) [mitochondrion] + L-Carnitine [cytoplasm] + 7.81775 prot_Q8VCA0 [cytoplasm] -> Heptadecenoylcarnitine(8) [cytoplasm] + L-Carnitine [mitochondrion]. HMR 2652, encoded by Slc22a19.
- Heptadecenoylcarnitine(8) [cytoplasm] + L-Carnitine [mitochondrion] + 4.52644 prot_Q9Z306 [cytoplasm] -> Heptadecenoylcarnitine(8) [mitochondrion] + L-Carnitine [cytoplasm]. HMR 2652 (reversible), encoded by Slc22a4.
- Heptadecenoylcarnitine(8) [mitochondrion] + L-Carnitine [cytoplasm] + 4.52644 prot_Q9Z306 [cytoplasm] -> Heptadecenoylcarnitine(8) [cytoplasm] + L-Carnitine [mitochondrion]. HMR 2652, encoded by Slc22a4.
- Heptadecenoylcarnitine(8) [cytoplasm] + L-Carnitine [mitochondrion] + 3.09369 prot_Q810T7 [cytoplasm] -> Heptadecenoylcarnitine(8) [mitochondrion] + L-Carnitine [cytoplasm]. HMR 2652 (reversible), encoded by Slc22a30.
- Heptadecenoylcarnitine(8) [mitochondrion] + L-Carnitine [cytoplasm] + 3.09369 prot_Q810T7 [cytoplasm] -> Heptadecenoylcarnitine(8) [cytoplasm] + L-Carnitine [mitochondrion]. HMR 2652, encoded by Slc22a30.
- Heptadecenoylcarnitine(8) [cytoplasm] + L-Carnitine [mitochondrion] + 13.5719 prot_Q8VDE6 [cytoplasm] -> Heptadecenoylcarnitine(8) [mitochondrion] + L-Carnitine [cytoplasm]. HMR 2652 (reversible), encoded by Slc22a26.
- Heptadecenoylcarnitine(8) [mitochondrion] + L-Carnitine [cytoplasm] + 13.5719 prot_Q8VDE6 [cytoplasm] -> Heptadecenoylcarnitine(8) [cytoplasm] + L-Carnitine [mitochondrion]. HMR 2652, encoded by Slc22a26.
- Heptadecenoylcarnitine(8) [cytoplasm] + L-Carnitine [mitochondrion] + 1.24268 prot_Q8BWE8 [cytoplasm] -> Heptadecenoylcarnitine(8) [mitochondrion] + L-Carnitine [cytoplasm]. HMR 2652 (reversible), encoded by Slc22a28.
- Heptadecenoylcarnitine(8) [mitochondrion] + L-Carnitine [cytoplasm] + 1.24268 prot_Q8BWE8 [cytoplasm] -> Heptadecenoylcarnitine(8) [cytoplasm] + L-Carnitine [mitochondrion]. HMR 2652, encoded by Slc22a28.
- Heptadecenoylcarnitine(8) [cytoplasm] + L-Carnitine [mitochondrion] + 3.94468 prot_Q76M72 [cytoplasm] -> Heptadecenoylcarnitine(8) [mitochondrion] + L-Carnitine [cytoplasm]. HMR 2652 (reversible), encoded by Slc22a27.
- Heptadecenoylcarnitine(8) [mitochondrion] + L-Carnitine [cytoplasm] + 3.94468 prot_Q76M72 [cytoplasm] -> Heptadecenoylcarnitine(8) [cytoplasm] + L-Carnitine [mitochondrion]. HMR 2652, encoded by Slc22a27.
- Heptadecenoylcarnitine(8) [cytoplasm] + L-Carnitine [mitochondrion] + 1.49338 prot_A0JNU1 [cytoplasm] -> Heptadecenoylcarnitine(8) [mitochondrion] + L-Carnitine [cytoplasm]. HMR 2652 (reversible), encoded by Slc22a29.
- Heptadecenoylcarnitine(8) [mitochondrion] + L-Carnitine [cytoplasm] + 1.49338 prot_A0JNU1 [cytoplasm] -> Heptadecenoylcarnitine(8) [cytoplasm] + L-Carnitine [mitochondrion]. HMR 2652, encoded by Slc22a29.
- Heptadecenoylcarnitine(8) [cytoplasm] + L-Carnitine [mitochondrion] + 25.5549 prot_A0A3B2WB35 [cytoplasm] -> Heptadecenoylcarnitine(8) [mitochondrion] + L-Carnitine [cytoplasm]. HMR 2652 (reversible), encoded by Slc22a1.
- Heptadecenoylcarnitine(8) [mitochondrion] + L-Carnitine [cytoplasm] + 25.5549 prot_A0A3B2WB35 [cytoplasm] -> Heptadecenoylcarnitine(8) [cytoplasm] + L-Carnitine [mitochondrion]. HMR 2652, encoded by Slc22a1.
- Heptadecenoylcarnitine(8) [cytoplasm] + L-Carnitine [mitochondrion] + 5.36892 prot_Q7TPW6 [cytoplasm] -> Heptadecenoylcarnitine(8) [mitochondrion] + L-Carnitine [cytoplasm]. HMR 2652 (reversible), encoded by Slc25a20.
- Heptadecenoylcarnitine(8) [mitochondrion] + L-Carnitine [cytoplasm] + 5.36892 prot_Q7TPW6 [cytoplasm] -> Heptadecenoylcarnitine(8) [cytoplasm] + L-Carnitine [mitochondrion]. HMR 2652, encoded by Slc25a20.
- Heptadecenoylcarnitine(8) [cytoplasm] + L-Carnitine [mitochondrion] + 0.415778 prot_Q8BL03 [cytoplasm] -> Heptadecenoylcarnitine(8) [mitochondrion] + L-Carnitine [cytoplasm]. HMR 2652 (reversible), encoded by Slc25a29.
- Heptadecenoylcarnitine(8) [mitochondrion] + L-Carnitine [cytoplasm] + 0.415778 prot_Q8BL03 [cytoplasm] -> Heptadecenoylcarnitine(8) [cytoplasm] + L-Carnitine [mitochondrion]. HMR 2652, encoded by Slc25a29.
- 9Z-Heptadecenoyl Coenzyme A [mitochondrion] + L-Carnitine [mitochondrion] + 0.195369 prot_H7BX88 [cytoplasm] -> Heptadecenoylcarnitine(8) [mitochondrion] + CoA [mitochondrion]. Carnitine O-Acetyltransferase, encoded by Crat.
- Heptadecenoylcarnitine(8) [mitochondrion] + CoA [mitochondrion] + 0.195369 prot_H7BX88 [cytoplasm] -> 9Z-Heptadecenoyl Coenzyme A [mitochondrion] + L-Carnitine [mitochondrion]. Carnitine O-Acetyltransferase (reversible), encoded by Crat.
- 9Z-Heptadecenoyl Coenzyme A [mitochondrion] + L-Carnitine [mitochondrion] + 0.0132414 prot_A2A8E7 [cytoplasm] -> Heptadecenoylcarnitine(8) [mitochondrion] + CoA [mitochondrion]. Carnitine O-Acetyltransferase, encoded by Cpt2.
- Heptadecenoylcarnitine(8) [mitochondrion] + CoA [mitochondrion] + 0.0132414 prot_A2A8E7 [cytoplasm] -> 9Z-Heptadecenoyl Coenzyme A [mitochondrion] + L-Carnitine [mitochondrion]. Carnitine O-Acetyltransferase (reversible), encoded by Cpt2.
- 13Z-Octadecenoyl Coenzyme A [mitochondrion] + L-Carnitine [mitochondrion] + 0.195369 prot_H7BX88 [cytoplasm] -> CoA [mitochondrion] + L-Oleoylcarnitine [mitochondrion]. Carnitine O-Acetyltransferase, encoded by Crat.
- CoA [mitochondrion] + L-Oleoylcarnitine [mitochondrion] + 0.195369 prot_H7BX88 [cytoplasm] -> 13Z-Octadecenoyl Coenzyme A [mitochondrion] + L-Carnitine [mitochondrion]. Carnitine O-Acetyltransferase (reversible), encoded by Crat.
- 13Z-Octadecenoyl Coenzyme A [mitochondrion] + L-Carnitine [mitochondrion] + 0.0132414 prot_A2A8E7 [cytoplasm] -> CoA [mitochondrion] + L-Oleoylcarnitine [mitochondrion]. Carnitine O-Acetyltransferase, encoded by Cpt2.
- CoA [mitochondrion] + L-Oleoylcarnitine [mitochondrion] + 0.0132414 prot_A2A8E7 [cytoplasm] -> 13Z-Octadecenoyl Coenzyme A [mitochondrion] + L-Carnitine [mitochondrion]. Carnitine O-Acetyltransferase (reversible), encoded by Cpt2.
- L-Carnitine [mitochondrion] + 7.81775 prot_Q8VCA0 [cytoplasm] + Octadecenoylcarnitine(7) [cytoplasm] -> L-Carnitine [cytoplasm] + Octadecenoylcarnitine(7) [mitochondrion]. HMR 2661 (reversible), encoded by Slc22a19.
- L-Carnitine [cytoplasm] + 7.81775 prot_Q8VCA0 [cytoplasm] + Octadecenoylcarnitine(7) [mitochondrion] -> L-Carnitine [mitochondrion] + Octadecenoylcarnitine(7) [cytoplasm]. HMR 2661, encoded by Slc22a19.
- L-Carnitine [mitochondrion] + 4.52644 prot_Q9Z306 [cytoplasm] + Octadecenoylcarnitine(7) [cytoplasm] -> L-Carnitine [cytoplasm] + Octadecenoylcarnitine(7) [mitochondrion]. HMR 2661 (reversible), encoded by Slc22a4.
- L-Carnitine [cytoplasm] + 4.52644 prot_Q9Z306 [cytoplasm] + Octadecenoylcarnitine(7) [mitochondrion] -> L-Carnitine [mitochondrion] + Octadecenoylcarnitine(7) [cytoplasm]. HMR 2661, encoded by Slc22a4.
- L-Carnitine [mitochondrion] + 3.09369 prot_Q810T7 [cytoplasm] + Octadecenoylcarnitine(7) [cytoplasm] -> L-Carnitine [cytoplasm] + Octadecenoylcarnitine(7) [mitochondrion]. HMR 2661 (reversible), encoded by Slc22a30.
- L-Carnitine [cytoplasm] + 3.09369 prot_Q810T7 [cytoplasm] + Octadecenoylcarnitine(7) [mitochondrion] -> L-Carnitine [mitochondrion] + Octadecenoylcarnitine(7) [cytoplasm]. HMR 2661, encoded by Slc22a30.
- L-Carnitine [mitochondrion] + 13.5719 prot_Q8VDE6 [cytoplasm] + Octadecenoylcarnitine(7) [cytoplasm] -> L-Carnitine [cytoplasm] + Octadecenoylcarnitine(7) [mitochondrion]. HMR 2661 (reversible), encoded by Slc22a26.
- L-Carnitine [cytoplasm] + 13.5719 prot_Q8VDE6 [cytoplasm] + Octadecenoylcarnitine(7) [mitochondrion] -> L-Carnitine [mitochondrion] + Octadecenoylcarnitine(7) [cytoplasm]. HMR 2661, encoded by Slc22a26.
- L-Carnitine [mitochondrion] + 1.24268 prot_Q8BWE8 [cytoplasm] + Octadecenoylcarnitine(7) [cytoplasm] -> L-Carnitine [cytoplasm] + Octadecenoylcarnitine(7) [mitochondrion]. HMR 2661 (reversible), encoded by Slc22a28.
- L-Carnitine [cytoplasm] + 1.24268 prot_Q8BWE8 [cytoplasm] + Octadecenoylcarnitine(7) [mitochondrion] -> L-Carnitine [mitochondrion] + Octadecenoylcarnitine(7) [cytoplasm]. HMR 2661, encoded by Slc22a28.
- L-Carnitine [mitochondrion] + 3.94468 prot_Q76M72 [cytoplasm] + Octadecenoylcarnitine(7) [cytoplasm] -> L-Carnitine [cytoplasm] + Octadecenoylcarnitine(7) [mitochondrion]. HMR 2661 (reversible), encoded by Slc22a27.
- L-Carnitine [cytoplasm] + 3.94468 prot_Q76M72 [cytoplasm] + Octadecenoylcarnitine(7) [mitochondrion] -> L-Carnitine [mitochondrion] + Octadecenoylcarnitine(7) [cytoplasm]. HMR 2661, encoded by Slc22a27.
- L-Carnitine [mitochondrion] + 1.49338 prot_A0JNU1 [cytoplasm] + Octadecenoylcarnitine(7) [cytoplasm] -> L-Carnitine [cytoplasm] + Octadecenoylcarnitine(7) [mitochondrion]. HMR 2661 (reversible), encoded by Slc22a29.
- L-Carnitine [cytoplasm] + 1.49338 prot_A0JNU1 [cytoplasm] + Octadecenoylcarnitine(7) [mitochondrion] -> L-Carnitine [mitochondrion] + Octadecenoylcarnitine(7) [cytoplasm]. HMR 2661, encoded by Slc22a29.
- L-Carnitine [mitochondrion] + 25.5549 prot_A0A3B2WB35 [cytoplasm] + Octadecenoylcarnitine(7) [cytoplasm] -> L-Carnitine [cytoplasm] + Octadecenoylcarnitine(7) [mitochondrion]. HMR 2661 (reversible), encoded by Slc22a1.
- L-Carnitine [cytoplasm] + 25.5549 prot_A0A3B2WB35 [cytoplasm] + Octadecenoylcarnitine(7) [mitochondrion] -> L-Carnitine [mitochondrion] + Octadecenoylcarnitine(7) [cytoplasm]. HMR 2661, encoded by Slc22a1.
- L-Carnitine [mitochondrion] + 5.36892 prot_Q7TPW6 [cytoplasm] + Octadecenoylcarnitine(7) [cytoplasm] -> L-Carnitine [cytoplasm] + Octadecenoylcarnitine(7) [mitochondrion]. HMR 2661 (reversible), encoded by Slc25a20.
- L-Carnitine [cytoplasm] + 5.36892 prot_Q7TPW6 [cytoplasm] + Octadecenoylcarnitine(7) [mitochondrion] -> L-Carnitine [mitochondrion] + Octadecenoylcarnitine(7) [cytoplasm]. HMR 2661, encoded by Slc25a20.
- L-Carnitine [mitochondrion] + 0.415778 prot_Q8BL03 [cytoplasm] + Octadecenoylcarnitine(7) [cytoplasm] -> L-Carnitine [cytoplasm] + Octadecenoylcarnitine(7) [mitochondrion]. HMR 2661 (reversible), encoded by Slc25a29.
- L-Carnitine [cytoplasm] + 0.415778 prot_Q8BL03 [cytoplasm] + Octadecenoylcarnitine(7) [mitochondrion] -> L-Carnitine [mitochondrion] + Octadecenoylcarnitine(7) [cytoplasm]. HMR 2661, encoded by Slc25a29.
- L-Carnitine [mitochondrion] + Elaidic carnitine [cytoplasm] + 7.33669 prot_Q8VCA0 [cytoplasm] -> L-Carnitine [cytoplasm] + Elaidic carnitine [mitochondrion]. HMR 2667, encoded by Slc22a19.
- L-Carnitine [cytoplasm] + Elaidic carnitine [mitochondrion] + 7.33669 prot_Q8VCA0 [cytoplasm] -> L-Carnitine [mitochondrion] + Elaidic carnitine [cytoplasm]. HMR 2667 (reversible), encoded by Slc22a19.
- L-Carnitine [mitochondrion] + Elaidic carnitine [cytoplasm] + 4.52644 prot_Q9Z306 [cytoplasm] -> L-Carnitine [cytoplasm] + Elaidic carnitine [mitochondrion]. HMR 2667, encoded by Slc22a4.
- L-Carnitine [cytoplasm] + Elaidic carnitine [mitochondrion] + 4.52644 prot_Q9Z306 [cytoplasm] -> L-Carnitine [mitochondrion] + Elaidic carnitine [cytoplasm]. HMR 2667 (reversible), encoded by Slc22a4.
- L-Carnitine [mitochondrion] + Elaidic carnitine [cytoplasm] + 2.80445 prot_Q810T7 [cytoplasm] -> L-Carnitine [cytoplasm] + Elaidic carnitine [mitochondrion]. HMR 2667, encoded by Slc22a30.
- L-Carnitine [cytoplasm] + Elaidic carnitine [mitochondrion] + 2.80445 prot_Q810T7 [cytoplasm] -> L-Carnitine [mitochondrion] + Elaidic carnitine [cytoplasm]. HMR 2667 (reversible), encoded by Slc22a30.
- L-Carnitine [mitochondrion] + Elaidic carnitine [cytoplasm] + 8.80096 prot_Q8VDE6 [cytoplasm] -> L-Carnitine [cytoplasm] + Elaidic carnitine [mitochondrion]. HMR 2667, encoded by Slc22a26.
- L-Carnitine [cytoplasm] + Elaidic carnitine [mitochondrion] + 8.80096 prot_Q8VDE6 [cytoplasm] -> L-Carnitine [mitochondrion] + Elaidic carnitine [cytoplasm]. HMR 2667 (reversible), encoded by Slc22a26.
- L-Carnitine [mitochondrion] + Elaidic carnitine [cytoplasm] + 1.24268 prot_Q8BWE8 [cytoplasm] -> L-Carnitine [cytoplasm] + Elaidic carnitine [mitochondrion]. HMR 2667, encoded by Slc22a28.
- L-Carnitine [cytoplasm] + Elaidic carnitine [mitochondrion] + 1.24268 prot_Q8BWE8 [cytoplasm] -> L-Carnitine [mitochondrion] + Elaidic carnitine [cytoplasm]. HMR 2667 (reversible), encoded by Slc22a28.
- L-Carnitine [mitochondrion] + Elaidic carnitine [cytoplasm] + 3.56539 prot_Q76M72 [cytoplasm] -> L-Carnitine [cytoplasm] + Elaidic carnitine [mitochondrion]. HMR 2667, encoded by Slc22a27.
- L-Carnitine [cytoplasm] + Elaidic carnitine [mitochondrion] + 3.56539 prot_Q76M72 [cytoplasm] -> L-Carnitine [mitochondrion] + Elaidic carnitine [cytoplasm]. HMR 2667 (reversible), encoded by Slc22a27.
- L-Carnitine [mitochondrion] + Elaidic carnitine [cytoplasm] + 1.49338 prot_A0JNU1 [cytoplasm] -> L-Carnitine [cytoplasm] + Elaidic carnitine [mitochondrion]. HMR 2667, encoded by Slc22a29.
- L-Carnitine [cytoplasm] + Elaidic carnitine [mitochondrion] + 1.49338 prot_A0JNU1 [cytoplasm] -> L-Carnitine [mitochondrion] + Elaidic carnitine [cytoplasm]. HMR 2667 (reversible), encoded by Slc22a29.
- L-Carnitine [mitochondrion] + Elaidic carnitine [cytoplasm] + 16.3884 prot_A0A3B2WB35 [cytoplasm] -> L-Carnitine [cytoplasm] + Elaidic carnitine [mitochondrion]. HMR 2667, encoded by Slc22a1.
- L-Carnitine [cytoplasm] + Elaidic carnitine [mitochondrion] + 16.3884 prot_A0A3B2WB35 [cytoplasm] -> L-Carnitine [mitochondrion] + Elaidic carnitine [cytoplasm]. HMR 2667 (reversible), encoded by Slc22a1.
- L-Carnitine [mitochondrion] + Elaidic carnitine [cytoplasm] + 3.84515 prot_Q7TPW6 [cytoplasm] -> L-Carnitine [cytoplasm] + Elaidic carnitine [mitochondrion]. HMR 2667, encoded by Slc25a20.
- L-Carnitine [cytoplasm] + Elaidic carnitine [mitochondrion] + 3.84515 prot_Q7TPW6 [cytoplasm] -> L-Carnitine [mitochondrion] + Elaidic carnitine [cytoplasm]. HMR 2667 (reversible), encoded by Slc25a20.
- L-Carnitine [mitochondrion] + Elaidic carnitine [cytoplasm] + 0.415778 prot_Q8BL03 [cytoplasm] -> L-Carnitine [cytoplasm] + Elaidic carnitine [mitochondrion]. HMR 2667, encoded by Slc25a29.
- L-Carnitine [cytoplasm] + Elaidic carnitine [mitochondrion] + 0.415778 prot_Q8BL03 [cytoplasm] -> L-Carnitine [mitochondrion] + Elaidic carnitine [cytoplasm]. HMR 2667 (reversible), encoded by Slc25a29.
- 9E-Octadecenoic Acid [mitochondrion] + L-Carnitine [mitochondrion] + 0.195369 prot_H7BX88 [cytoplasm] -> CoA [mitochondrion] + Elaidic carnitine [mitochondrion]. Carnitine O-Acetyltransferase, encoded by Crat.
- CoA [mitochondrion] + Elaidic carnitine [mitochondrion] + 0.195369 prot_H7BX88 [cytoplasm] -> 9E-Octadecenoic Acid [mitochondrion] + L-Carnitine [mitochondrion]. Carnitine O-Acetyltransferase (reversible), encoded by Crat.
- 9E-Octadecenoic Acid [mitochondrion] + L-Carnitine [mitochondrion] + 0.0132414 prot_A2A8E7 [cytoplasm] -> CoA [mitochondrion] + Elaidic carnitine [mitochondrion]. Carnitine O-Acetyltransferase, encoded by Cpt2.
- CoA [mitochondrion] + Elaidic carnitine [mitochondrion] + 0.0132414 prot_A2A8E7 [cytoplasm] -> 9E-Octadecenoic Acid [mitochondrion] + L-Carnitine [mitochondrion]. Carnitine O-Acetyltransferase (reversible), encoded by Cpt2.
- Octadecenoylcarnitine(11) [cytoplasm] + L-Carnitine [mitochondrion] + 7.81775 prot_Q8VCA0 [cytoplasm] -> Octadecenoylcarnitine(11) [mitochondrion] + L-Carnitine [cytoplasm]. HMR 2670 (reversible), encoded by Slc22a19.
- Octadecenoylcarnitine(11) [mitochondrion] + L-Carnitine [cytoplasm] + 7.81775 prot_Q8VCA0 [cytoplasm] -> Octadecenoylcarnitine(11) [cytoplasm] + L-Carnitine [mitochondrion]. HMR 2670, encoded by Slc22a19.
- Octadecenoylcarnitine(11) [cytoplasm] + L-Carnitine [mitochondrion] + 4.52644 prot_Q9Z306 [cytoplasm] -> Octadecenoylcarnitine(11) [mitochondrion] + L-Carnitine [cytoplasm]. HMR 2670 (reversible), encoded by Slc22a4.
- Octadecenoylcarnitine(11) [mitochondrion] + L-Carnitine [cytoplasm] + 4.52644 prot_Q9Z306 [cytoplasm] -> Octadecenoylcarnitine(11) [cytoplasm] + L-Carnitine [mitochondrion]. HMR 2670, encoded by Slc22a4.
- Octadecenoylcarnitine(11) [cytoplasm] + L-Carnitine [mitochondrion] + 3.09369 prot_Q810T7 [cytoplasm] -> Octadecenoylcarnitine(11) [mitochondrion] + L-Carnitine [cytoplasm]. HMR 2670 (reversible), encoded by Slc22a30.
- Octadecenoylcarnitine(11) [mitochondrion] + L-Carnitine [cytoplasm] + 3.09369 prot_Q810T7 [cytoplasm] -> Octadecenoylcarnitine(11) [cytoplasm] + L-Carnitine [mitochondrion]. HMR 2670, encoded by Slc22a30.
- Octadecenoylcarnitine(11) [cytoplasm] + L-Carnitine [mitochondrion] + 13.5719 prot_Q8VDE6 [cytoplasm] -> Octadecenoylcarnitine(11) [mitochondrion] + L-Carnitine [cytoplasm]. HMR 2670 (reversible), encoded by Slc22a26.
- Octadecenoylcarnitine(11) [mitochondrion] + L-Carnitine [cytoplasm] + 13.5719 prot_Q8VDE6 [cytoplasm] -> Octadecenoylcarnitine(11) [cytoplasm] + L-Carnitine [mitochondrion]. HMR 2670, encoded by Slc22a26.
- Octadecenoylcarnitine(11) [cytoplasm] + L-Carnitine [mitochondrion] + 1.24268 prot_Q8BWE8 [cytoplasm] -> Octadecenoylcarnitine(11) [mitochondrion] + L-Carnitine [cytoplasm]. HMR 2670 (reversible), encoded by Slc22a28.
- Octadecenoylcarnitine(11) [mitochondrion] + L-Carnitine [cytoplasm] + 1.24268 prot_Q8BWE8 [cytoplasm] -> Octadecenoylcarnitine(11) [cytoplasm] + L-Carnitine [mitochondrion]. HMR 2670, encoded by Slc22a28.
- Octadecenoylcarnitine(11) [cytoplasm] + L-Carnitine [mitochondrion] + 3.94468 prot_Q76M72 [cytoplasm] -> Octadecenoylcarnitine(11) [mitochondrion] + L-Carnitine [cytoplasm]. HMR 2670 (reversible), encoded by Slc22a27.
- Octadecenoylcarnitine(11) [mitochondrion] + L-Carnitine [cytoplasm] + 3.94468 prot_Q76M72 [cytoplasm] -> Octadecenoylcarnitine(11) [cytoplasm] + L-Carnitine [mitochondrion]. HMR 2670, encoded by Slc22a27.
- Octadecenoylcarnitine(11) [cytoplasm] + L-Carnitine [mitochondrion] + 1.49338 prot_A0JNU1 [cytoplasm] -> Octadecenoylcarnitine(11) [mitochondrion] + L-Carnitine [cytoplasm]. HMR 2670 (reversible), encoded by Slc22a29.
- Octadecenoylcarnitine(11) [mitochondrion] + L-Carnitine [cytoplasm] + 1.49338 prot_A0JNU1 [cytoplasm] -> Octadecenoylcarnitine(11) [cytoplasm] + L-Carnitine [mitochondrion]. HMR 2670, encoded by Slc22a29.
- Octadecenoylcarnitine(11) [cytoplasm] + L-Carnitine [mitochondrion] + 25.5549 prot_A0A3B2WB35 [cytoplasm] -> Octadecenoylcarnitine(11) [mitochondrion] + L-Carnitine [cytoplasm]. HMR 2670 (reversible), encoded by Slc22a1.
- Octadecenoylcarnitine(11) [mitochondrion] + L-Carnitine [cytoplasm] + 25.5549 prot_A0A3B2WB35 [cytoplasm] -> Octadecenoylcarnitine(11) [cytoplasm] + L-Carnitine [mitochondrion]. HMR 2670, encoded by Slc22a1.
- Octadecenoylcarnitine(11) [cytoplasm] + L-Carnitine [mitochondrion] + 5.36892 prot_Q7TPW6 [cytoplasm] -> Octadecenoylcarnitine(11) [mitochondrion] + L-Carnitine [cytoplasm]. HMR 2670 (reversible), encoded by Slc25a20.
- Octadecenoylcarnitine(11) [mitochondrion] + L-Carnitine [cytoplasm] + 5.36892 prot_Q7TPW6 [cytoplasm] -> Octadecenoylcarnitine(11) [cytoplasm] + L-Carnitine [mitochondrion]. HMR 2670, encoded by Slc25a20.
- Octadecenoylcarnitine(11) [cytoplasm] + L-Carnitine [mitochondrion] + 0.415778 prot_Q8BL03 [cytoplasm] -> Octadecenoylcarnitine(11) [mitochondrion] + L-Carnitine [cytoplasm]. HMR 2670 (reversible), encoded by Slc25a29.
- Octadecenoylcarnitine(11) [mitochondrion] + L-Carnitine [cytoplasm] + 0.415778 prot_Q8BL03 [cytoplasm] -> Octadecenoylcarnitine(11) [cytoplasm] + L-Carnitine [mitochondrion]. HMR 2670, encoded by Slc25a29.
- 7Z-Octadecenoyl Coenzyme A [mitochondrion] + L-Carnitine [mitochondrion] + 0.195369 prot_H7BX88 [cytoplasm] -> Octadecenoylcarnitine(11) [mitochondrion] + CoA [mitochondrion]. Carnitine O-Acetyltransferase, encoded by Crat.
- Octadecenoylcarnitine(11) [mitochondrion] + CoA [mitochondrion] + 0.195369 prot_H7BX88 [cytoplasm] -> 7Z-Octadecenoyl Coenzyme A [mitochondrion] + L-Carnitine [mitochondrion]. Carnitine O-Acetyltransferase (reversible), encoded by Crat.
- 7Z-Octadecenoyl Coenzyme A [mitochondrion] + L-Carnitine [mitochondrion] + 0.0132414 prot_A2A8E7 [cytoplasm] -> Octadecenoylcarnitine(11) [mitochondrion] + CoA [mitochondrion]. Carnitine O-Acetyltransferase, encoded by Cpt2.
- Octadecenoylcarnitine(11) [mitochondrion] + CoA [mitochondrion] + 0.0132414 prot_A2A8E7 [cytoplasm] -> 7Z-Octadecenoyl Coenzyme A [mitochondrion] + L-Carnitine [mitochondrion]. Carnitine O-Acetyltransferase (reversible), encoded by Cpt2.
- L-Carnitine [mitochondrion] + 6Z,9Z-Octadecadienoylcarnitine [cytoplasm] + 7.81775 prot_Q8VCA0 [cytoplasm] -> L-Carnitine [cytoplasm] + 6Z,9Z-Octadecadienoylcarnitine [mitochondrion]. HMR 2673, encoded by Slc22a19.
- L-Carnitine [cytoplasm] + 6Z,9Z-Octadecadienoylcarnitine [mitochondrion] + 7.81775 prot_Q8VCA0 [cytoplasm] -> L-Carnitine [mitochondrion] + 6Z,9Z-Octadecadienoylcarnitine [cytoplasm]. HMR 2673 (reversible), encoded by Slc22a19.
- L-Carnitine [mitochondrion] + 6Z,9Z-Octadecadienoylcarnitine [cytoplasm] + 4.52644 prot_Q9Z306 [cytoplasm] -> L-Carnitine [cytoplasm] + 6Z,9Z-Octadecadienoylcarnitine [mitochondrion]. HMR 2673, encoded by Slc22a4.
- L-Carnitine [cytoplasm] + 6Z,9Z-Octadecadienoylcarnitine [mitochondrion] + 4.52644 prot_Q9Z306 [cytoplasm] -> L-Carnitine [mitochondrion] + 6Z,9Z-Octadecadienoylcarnitine [cytoplasm]. HMR 2673 (reversible), encoded by Slc22a4.
- L-Carnitine [mitochondrion] + 6Z,9Z-Octadecadienoylcarnitine [cytoplasm] + 3.09369 prot_Q810T7 [cytoplasm] -> L-Carnitine [cytoplasm] + 6Z,9Z-Octadecadienoylcarnitine [mitochondrion]. HMR 2673, encoded by Slc22a30.
- L-Carnitine [cytoplasm] + 6Z,9Z-Octadecadienoylcarnitine [mitochondrion] + 3.09369 prot_Q810T7 [cytoplasm] -> L-Carnitine [mitochondrion] + 6Z,9Z-Octadecadienoylcarnitine [cytoplasm]. HMR 2673 (reversible), encoded by Slc22a30.

Subsystem: Transport, mitochondrial